One subsystem of Lactobacillus murinus strain UBA3411 (Tjmoutinho/Lactobacillus), a genome-scale metabolic model of Ligilactobacillus murinus: 9 reactions and 7 genes.
The model file names no subsystems; reactions are grouped by the subsystem or pathway that their identifiers have in BiGG, VMH, KEGG or MetaCyc, so a group may be only a fragment of its pathway.

1. N-Ribosylnicotinamide:orthophosphate ribosyltransferase, EC 2.4.2.1
   Phosphate + N-Ribosylnicotinamide <=> H+ + Nicotinamide + Ribose 1-phosphate  (cytosol)
   Genes: 1622_._17_._peg_._807

2. Nicotinate D-ribonucleoside:orthophosphate ribosyltransferase, EC 2.4.2.1
   Phosphate + Nicotinate D-ribonucleoside <=> H+ + Niacin + Ribose 1-phosphate  (cytosol)
   Genes: 1622_._17_._peg_._807

3. Nicotinate D-ribonucleotide:diphosphate phosphoribosyltransferase, EC 2.4.2.11
   PPi + Nicotinate ribonucleotide <=> PRPP + Niacin  (cytosol)
   Genes: 1622_._17_._peg_._904

4. Nicotinate-nucleotide:pyrophosphate phosphoribosyltransferase (carboxylating), EC 2.4.2.19
   H+ + PRPP + Quinolinate => CO2 + PPi + Nicotinate ribonucleotide  (cytosol)
   Genes: 1622_._17_._peg_._1277

5. ATP:nicotinamide-nucleotide adenylyltransferase, EC 2.7.7.1, 2.7.7.18
   ATP + Nicotinate ribonucleotide <=> PPi + Deamido-NAD  (cytosol)
   Genes: 1622_._17_._peg_._979 or 1622_._17_._peg_._979

6. deamido-NAD+:ammonia ligase (AMP-forming), EC 6.3.1.5, 6.3.5.1
   ATP + NH3 + Deamido-NAD => NAD + PPi + AMP + 2 H+  (cytosol)
   Genes: 1622_._17_._peg_._905

7. ATP:N-ribosylnicotinamide 5'-phosphotransferase, EC 2.7.1.22
   ATP + N-Ribosylnicotinamide <=> ADP + H+ + Nicotinamide ribonucleotide  (cytosol)
   Genes: 1622_._17_._peg_._1332

8. ATP:nicotinamide-nucleotide adenylyltransferase, EC 2.7.7.1, 2.7.7.18
   ATP + Nicotinamide ribonucleotide <=> NAD + PPi  (cytosol)
   Genes: 1622_._17_._peg_._979

9. ATP:NAD+ 2'-phosphotransferase, EC 2.7.1.23
   ATP + NAD <=> NADP + ADP + H+  (cytosol)
   Genes: 1622_._17_._peg_._471

Genes: 1622_._17_._peg_._1277, 1622_._17_._peg_._979, 1622_._17_._peg_._807, 1622_._17_._peg_._904, 1622_._17_._peg_._1332, 1622_._17_._peg_._471, 1622_._17_._peg_._905

Subsystem: Nicotinate and nicotinamide metabolism